One subsystem of Lactobacillus sakei strain wikim 22 (Tjmoutinho/Lactobacillus), a genome-scale metabolic model of Latilactobacillus sakei: 4 reactions and 3 genes.
The model file names no subsystems; reactions are grouped by the subsystem or pathway that their identifiers have in BiGG, VMH, KEGG or MetaCyc, so a group may be only a fragment of its pathway.

1. beta-D-Galactosyl-1,4-beta-D-glucosylceramide galactohydrolase, EC 3.2.1.23
   H2O + LacCer <=> Galactose + Glucocerebroside  (cytosol)
   Genes: 1599_._17_._peg_._185

2. Digalactosylceramide galactohydrolase, EC 3.2.1.22
   H2O + Digalactosylceramide <=> Galactose + Cerebroside  (cytosol)
   Genes: 1599_._17_._peg_._2013

3. Acylneuraminyl hydrolase, EC 3.2.1.18
   Neu5Ac + Cerebroside <=> H2O + GM4  (cytosol)
   Genes: 1599_._17_._peg_._828

4. beta-D-Galactosyl-1,4-beta-D-glucosylceramide galactohydrolase, EC 3.2.1.23
   H2O + LacCer <=> beta D-Galactose + Glucocerebroside  (cytosol)
   Genes: 1599_._17_._peg_._185

Genes: 1599_._17_._peg_._185, 1599_._17_._peg_._828, 1599_._17_._peg_._2013

Subsystem: Sphingolipid metabolism